Inositol phosphate metabolism in Synechococcus sp. (strain ATCC 27167 / PCC 6312)
Subsystem of Path2Models BMID000000142691, a genome-scale metabolic model of Synechococcus sp. (strain ATCC 27167 / PCC 6312). It holds 4 reactions and 3 genes.
The model assigns no subsystems; reactions are grouped by the KEGG pathway of their KEGG reaction, so a group may be only a fragment of its pathway. Arrows are two-way because the pipeline did not curate directions.

reaction | equation | compartment | EC | gene rule | PMID
MNXR5115_i: D-glyceraldehyde-3-phosphate aldose-ketose-isomerase | glycerone phosphate <-> D-glyceraldehyde 3-phosphate | intracellular | 5.3.1.1 | Syn6312_2433 | -
MNXR3546_i: 1D-myo-Inositol 3-phosphate phosphohydrolase | H2O + 1D-myo-inositol 3-phosphate(2-) <-> myo-inositol + phosphate | intracellular | 3.1.3.25 | Syn6312_1224 or Syn6312_1892 | -
MNXR3547_i: 1D-myo-Inositol 4-phosphate phosphohydrolase | H2O + 1D-myo-inositol 4-phosphate(2-) <-> myo-inositol + phosphate | intracellular | 3.1.3.25 | Syn6312_1224 or Syn6312_1892 | -
MNXR3542_i: 1D-myo-Inositol 1-phosphate phosphohydrolase | H2O + 1D-myo-inositol 1-phosphate(2-) <-> myo-inositol + phosphate | intracellular | 3.1.3.25 | Syn6312_1224 or Syn6312_1892 | -

Genes: Syn6312_2433, Syn6312_1224, Syn6312_1892